tetrapyrrole biosynthesis II (from glycine) in Stanieria cyanosphaera
Subsystem of Stanieria-Cyanosphaera (paromita98/RECONSTRUCTION-OF-GENOME-SCALE-METABOLIC-MODEL), a genome-scale metabolic model of Stanieria cyanosphaera. It holds 3 reactions and 3 genes.

- 2 5-Aminolevulinate -> 2 H2O + H+ + Porphobilinogen in the cytosol. 5-aminolevulinate hydro-lyase (adding 5-aminolevulinate and cyclizing; porphobilinogen-forming) (EC 4.2.1.24), encoded by NC_019748_1_4328193_4327279.
- H2O + 4 Porphobilinogen -> 4 NH3 + Hydroxymethylbilane in the cytosol. porphobilinogen:(4-[2-carboxyethyl]-3-[carboxymethyl]pyrrol-2-yl)methyltransferase (hydrolysing) (EC 2.5.1.61, 4.3.1.8), encoded by NC_019748_1_1478960_1478046.
- Hydroxymethylbilane <-> H2O + UroporphyrinogenIII in the cytosol. Hydroxymethylbilane hydro-lyase(cyclizing) (EC 4.2.1.75), encoded by NC_019748_1_2786764_2785991.

Genes: NC_019748_1_4328193_4327279, NC_019748_1_1478960_1478046, NC_019748_1_2786764_2785991